One subsystem of KBase model GCF_000009825.1, a genome-scale metabolic model of Shouchella clausii KSM-K16: 19 reactions and 21 genes.
The model file names no subsystems; reactions are grouped by the subsystem or pathway that their identifiers have in BiGG, VMH, KEGG or MetaCyc, so a group may be only a fragment of its pathway.

- Acetyl-CoA + L-Serine -> CoA + O-Acetyl-L-serine in the cytosol. acetyl-CoA:L-serine O-acetyltransferase (EC 2.3.1.30), encoded by ABC_RS00760. KEGG R00586.
- H2S + O-Acetyl-L-serine -> Acetate + L-Cysteine in the cytosol. O3-acetyl-L-serine:hydrogen-sulfide 2-amino-2-carboxyethyltransferase (EC 2.5.1.47, 2.5.1.65), encoded by ABC_RS14515 and ABC_RS00590. KEGG R00897.
- L-Cysteine + O-Acetyl-L-homoserine <-> Acetate + H+ + Cystathionine in the cytosol. O-Acetyl-L-homoserine succinate-lyase (adding cysteine) (EC 2.5.1.48), encoded by ABC_RS09775 and ABC_RS00125. KEGG R03217.
- H2O + L-Cysteine -> NH3 + Pyruvate + H+ + H2S in the cytosol. L-Cysteine hydrogen-sulfide-lyase (deaminating; pyruvate-forming) (EC 4.1.99.1, 4.4.1.1, 4.4.1.28), encoded by ABC_RS10170 or ABC_RS15060. KEGG R00782.
- H2S + O-Succinyl-L-homoserine -> Succinate + Homocysteine in the cytosol. O4-succinyl-L-homoserine:hydrogen sulfide S-(3-amino-3-carboxypropyl)transferase (EC 2.5.1.-, 2.5.1.48), encoded by ABC_RS20350 and ABC_RS02350 and ABC_RS04635. KEGG R01288.
- Homocysteine + 5-Methyltetrahydropteroyltri-L-glutamate <-> L-Methionine + Tetrahydropteroyltri-L-glutamate in the cytosol. 5-Methyltetrahydropteroyltri-L-glutamate:L-homocysteine S-methyltransferase (EC 2.1.1.14), encoded by ABC_RS07640. KEGG R04405.
- H2O + ATP + L-Methionine -> Phosphate + PPi + S-Adenosyl-L-methionine + H+ in the cytosol. ATP:L-methionine S-adenosyltransferase (EC 2.5.1.6), encoded by ABC_RS15015. KEGG R00177.
- S-Adenosyl-L-methionine + H+ -> CO2 + S-Adenosylmethioninamine in the cytosol. S-adenosyl-L-methionine carboxy-lyase [(5-deoxy-5-adenosyl)(3-aminopropyl)methylsulfonium-forming] (EC 4.1.1.50), encoded by ABC_RS14085. KEGG R00178.
- Putrescine + S-Adenosylmethioninamine -> H+ + 5-Methylthioadenosine + Spermidine in the cytosol. S-Adenosylmethioninamine:putrescine 3-aminopropyltransferase (EC 2.5.1.16), encoded by ABC_RS20145. KEGG R01920.
- H2O + 5-Methylthioadenosine <-> Adenine + 5-Methylthio-D-ribose in the cytosol. Methylthioadenosine methylthioribohydrolase (EC 3.2.2.16, 3.2.2.9), encoded by ABC_RS08410. KEGG R01401.
- H2O + S-Adenosyl-homocysteine <-> Adenine + S-Ribosylhomocysteine in the cytosol. S-Adenosyl-L-homocysteine homocysteinylribohydrolase (EC 3.2.2.9), encoded by ABC_RS08410. KEGG R00194.
- H2O + L-Methionine + trdox <-> L-Methionine S-oxide + trdrd in the cytosol. L-methionine:oxidized-thioredoxin S-oxidoreductase (EC 1.8.4.13, 1.8.4.14), encoded by ABC_RS11160 and ABC_RS09175. KEGG R02025.
- H2S2O3 + O-Acetyl-L-homoserine + trdrd -> Acetate + H+ + Sulfite + Homocysteine + trdox in the cytosol. O-acetyl-L-homoserine acetate-lyase (L-homocysteine forming), encoded by ABC_RS09775 and ABC_RS20350 and ABC_RS04635 and ABC_RS02350. KEGG R02026.
- Homocysteine + 5-Methyltetrahydrofolate <-> L-Methionine + Tetrahydrofolate in the cytosol. 5-Methyltetrahydrofolate:L-homocysteine S-methyltransferase (EC 2.1.1.13), encoded by ABC_RS09785. KEGG R00946.
- L-Glutamate + 4-methylthio 2-oxobutyrate <-> 2-Oxoglutarate + L-Methionine in the cytosol. 2-keto-4-methylthiobutyrate transamination (EC 2.6.1.5, 2.6.1.57), encoded by ABC_RS07860. KEGG R07396.
- H2S + O-Acetyl-L-homoserine -> Acetate + Homocysteine in the cytosol. O-acetyl-L-homoserine:hydrogen sulfide S-(3-amino-3-carboxypropyl)transferase (EC 2.5.1.49, 4.2.99.10), encoded by ABC_RS09775 and ABC_RS20350 and ABC_RS04635 and ABC_RS02350. KEGG R01287.
- Succinyl-CoA + L-Homoserine -> CoA + O-Succinyl-L-homoserine in the cytosol. Succinyl-CoA:L-homoserine O-succinyltransferase (EC 2.3.1.46), encoded by ABC_RS11210. KEGG R01777.
- H2O + O-Succinyl-L-homoserine -> NH3 + Succinate + H+ + 2-Oxobutyrate in the cytosol. O-Succinyl-L-homoserine succinate-lyase (deaminating; 2-oxobutanoate-forming) (EC 2.5.1.48, 4.3.1.-), encoded by ABC_RS09775 and ABC_RS00125. KEGG R00999.
- 2,3-diketo5-methylthio-1-phosphopentane <-> 2-Hydroxy-3-keto-5-methylthiopentenyl-1-phosphate in the cytosol. 2,3-diketo-5-methylthiopentyl-1-phosphate keto---enol-isomerase (EC 3.1.3.77, 5.3.2.5), encoded by ABC_RS09310. KEGG R07393.

Genes: ABC_RS00760, ABC_RS08410, ABC_RS14515, ABC_RS00590, ABC_RS20350, ABC_RS02350, ABC_RS04635, ABC_RS09775, ABC_RS07640, ABC_RS10170, ABC_RS15060, ABC_RS15015, ABC_RS00125, ABC_RS11160, ABC_RS09175, ABC_RS07860, ABC_RS09785, ABC_RS20145, ABC_RS11210, ABC_RS14085, ABC_RS09310

Subsystem: Cysteine and methionine metabolism